Fructose and mannose metabolism in Vibrio cholerae O1 biovar El Tor str. N16961
Subsystem of Vibrio cholerae O1 biovar eltor str. N16961 (ModelSEED/ProjectNotebooks), a genome-scale metabolic model of Vibrio cholerae O1 biovar El Tor str. N16961. It holds 5 reactions and 5 genes.
The model file names no subsystems; reactions are grouped by the subsystem or pathway that their identifiers have in BiGG, VMH, KEGG or MetaCyc, so a group may be only a fragment of its pathway.

1. D-Fructose 1-phosphate D-glyceraldehyde-3-phosphate-lyase (rxn01870), EC 4.1.2.13
   D-fructose-1-phosphate ⇌ Glycerone-phosphate + D-Glyceraldehyde  (cytosol)
   Genes: peg_473

2. ATP:D-fructose-1-phosphate 6-phosphotransferase (rxn01492), EC 2.7.1.56
   D-fructose-1-phosphate + ATP ⇌ ADP + D-fructose-1,6-bisphosphate  (cytosol)
   Genes: peg_3249

3. D-Mannose 6-phosphate 1,6-phosphomutase (rxn01329), EC 5.4.2.8
   D-mannose-6-phosphate ⇌ D-Mannose1-phosphate  (cytosol)
   Genes: peg_240

4. GDP:D-mannose-1-phosphate guanylyltransferase (rxn00640), EC 2.7.7.22
   D-Mannose1-phosphate + GDP ⇌ Phosphate + H+ + GDP-mannose  (cytosol)
   Genes: peg_239

5. GDPmannose 4,6-hydro-lyase (rxn00642), EC 4.2.1.47
   GDP-mannose → GDP-4-dehydro-D-rhamnose + H2O  (cytosol)
   Genes: peg_241

Genes: peg_473, peg_3249, peg_239, peg_241, peg_240